One subsystem of AGORA2 Clostridium symbiosum WAL 14163, a genome-scale metabolic model of Clostridium symbiosum WAL 14163, version 2.01: 11 reactions and 20 genes.

1. Carbamoyl-Phosphate Synthase (Glutamine-Hydrolysing), EC 6.3.5.5
   2 ATP + L-glutamine + H2O + Bicarbonate => 2 ADP + Carbamoyl phosphate + L-glutamate + 2 H+ + phosphate  (cytosol)
   Genes: 742740.3.3005_1.peg or 742740.3.724_1.peg or 742740.3.725_4.peg

2. aspartate carbamoyltransferase, EC 2.1.3.2
   L-aspartate + Carbamoyl phosphate => N-Carbamoyl-L-aspartate + H+ + phosphate  (cytosol)
   Genes: 742740.3.1683_5.peg

3. Dihydroorotase, EC 3.5.2.3
   (S)-dihydroorotate + H2O <=> N-Carbamoyl-L-aspartate + H+  (cytosol)
   Genes: 742740.3.1436_6.peg or 742740.3.3433_6.peg or 742740.3.378_6.peg

4. CTP Synthase (Glutamine), EC 6.3.4.2
   ATP + L-glutamine + H2O + UTP => ADP + CTP + L-glutamate + 2 H+ + phosphate  (cytosol)
   Genes: 742740.3.723_19.peg

5. (S)-Dihydroorotateoxygen oxidoreductase, EC 1.3.3.1
   (S)-dihydroorotate + O2 => Hydrogen peroxide + Orotate  (cytosol)
   Genes: 742740.3.peg.965 and 742740.3.peg.966

6. Orotidine-5-phosphate pyrophosphate phosphoribosyltransferase, EC 2.4.2.10
   Orotate + 5-Phospho-alpha-D-ribose 1-diphosphate => Orotidine 5-phosphate + Diphosphate  (cytosol)
   Genes: 742740.3.964_13.peg

7. Orotidine-5-Phosphate Decarboxylase, EC 4.1.1.23
   H+ + Orotidine 5-phosphate => CO2 + UMP  (cytosol)
   Genes: 742740.3.967_14.peg

8. Uridine Kinase (ATP:Uridine), EC 2.7.1.213, 2.7.1.48
   ATP + Uridine => ADP + H+ + UMP  (cytosol)
   Genes: 742740.3.peg.1687

9. uridine kinase (GTP:Uridine), EC 2.7.1.48
   GTP + Uridine => GDP + H+ + UMP  (cytosol)
   Genes: 742740.3.peg.1687

10. uridine kinase (ITP:Uridine), EC 2.7.1.48
   ITP(3-) + Uridine => H+ + IDP(3-) + UMP  (cytosol)
   Genes: 742740.3.peg.1687

11. yUMP synthetase, EC 4.2.1.70
   alpha-D-Ribose 5-phosphate + uracil <=> H2O + Pseudouridine 5-phosphate  (cytosol)
   Genes: (742740.3.peg.2129 and 742740.3.peg.2134 and 742740.3.peg.4416) or (742740.3.peg.2129 and 742740.3.peg.2134 and 742740.3.peg.4684) or (742740.3.peg.240 and 742740.3.peg.3002) or (742740.3.peg.3002 and 742740.3.peg.3190)

Subsystem: Pyrimidine synthesis